Carbapenem biosynthesis - Agrococcus sp. SL85
KEGG pathway agrs00332
Organism: Agrococcus sp. SL85 (Prokaryotes > Bacteria > Actinomycetota > Agrococcus)
Projected from a reference pathway through KEGG orthologs, so not all of it need apply to this organism.
Only part of this genome's gene assignments is listed here.
Class: Metabolism > Biosynthesis of other secondary metabolites

Reactions
L-Glutamate => L-Glutamyl 5-phosphate. ATP + L-Glutamate <=> ADP + L-Glutamyl 5-phosphate (R00239, EC 2.7.2.11). Catalysed by glutamate 5-kinase: proB (OVA14_12485).
